bin_009 (David-Lee86/min-com-choc): chorismate biosynthesis from 3-dehydroquinate
Organism: an organism or community that the file does not name
5 reactions and 8 genes.

1. 3-Dehydroquinate hydro-lyase
   3-dehydroquinate -> H2O + 3-dehydroshikimate  (cytosol)
   Genes: bin_009_contig2_18244_18702_-

2. Shikimate:NADP+ 5-oxidoreductase
   H+ + 3-dehydroshikimate + NADPH -> shikimate + NADP+  (cytosol)
   Genes: bin_009_contig1_149654_150295_+

3. ATP:shikimate 3-phosphotransferase
   shikimate + ATP -> H+ + shikimate 3-phosphate + ADP  (cytosol)
   Genes: (bin_009_contig15_89451_90773_+) or (bin_009_contig15_89083_89415_+)

4. Phosphoenolpyruvate:3-phosphoshikimate
   shikimate 3-phosphate + phosphoenolpyruvate -> 5-enolpyruvoyl-shikimate 3-phosphate + phosphate  (cytosol)
   Genes: bin_009_contig4_70747_72066_+

5. 5-O-(1-Carboxyvinyl)-3-phosphoshikimate phosphate-lyase
   5-enolpyruvoyl-shikimate 3-phosphate -> phosphate + chorismate  (cytosol)
   Genes: (bin_009_contig12_22672_23280_-) or (bin_009_contig12_22370_22720_-) or (bin_009_contig12_22209_22409_-)